Citrate cycle (TCA cycle) - Pseudomonas sp. Os17
KEGG pathway psos00020
Organism: Pseudomonas sp. Os17 (Prokaryotes > Bacteria > other Gammaproteobacteria > Pseudomonas)
Genes are placed on KEGG's reference pathway by orthology. The organism may not use every step.
Class: Metabolism > Carbohydrate metabolism

[Citrate cycle (TCA cycle, Krebs cycle) (module M00009, complete in this genome)]
Step 1: Acetyl-CoA + Oxaloacetate <=> Citrate. Citrate + CoA <=> Acetyl-CoA + H2O + Oxaloacetate (R00351, EC 2.3.3.1). Catalysed by citrate synthase: gltA (POS17_1734).
Step 2: Citrate <=> Isocitrate. Citrate <=> cis-Aconitate + H2O (R01325, EC 4.2.1.3). Catalysed by aconitate hydratase: acnA (POS17_1950); aconitate hydratase 2 / 2-methylisocitrate dehydratase: POS17_2640. Then: Isocitrate <=> cis-Aconitate + H2O (R01900, EC 4.2.1.3). Catalysed by aconitate hydratase: acnA; aconitate hydratase 2 / 2-methylisocitrate dehydratase: POS17_2640. Alternatively: Citrate <=> Isocitrate (R01324, EC 4.2.1.3). Catalysed by aconitate hydratase: acnA; aconitate hydratase 2 / 2-methylisocitrate dehydratase: POS17_2640.
Step 3: Isocitrate => 2-Oxoglutarate. Isocitrate + NADP+ <=> Oxalosuccinate + NADPH + H+ (R01899, EC 1.1.1.42). Catalysed by isocitrate dehydrogenase: icd_1 (POS17_4008), icd (POS17_4009). Then: Oxalosuccinate <=> 2-Oxoglutarate + CO2 (R00268, EC 1.1.1.42). Catalysed by isocitrate dehydrogenase: icd_1, icd. Alternatively: Isocitrate + NADP+ <=> 2-Oxoglutarate + CO2 + NADPH + H+ (R00267, EC 1.1.1.42). Catalysed by isocitrate dehydrogenase: icd_1, icd.
Step 4: 2-Oxoglutarate + Enzyme N6-(lipoyl)lysine => [Dihydrolipoyllysine-residue succinyltransferase] S-succinyldihydrolipoyllysine. 2-Oxoglutarate + Thiamin diphosphate <=> 3-Carboxy-1-hydroxypropyl-ThPP + CO2 (R00621, EC 1.2.4.2). Catalysed by 2-oxoglutarate dehydrogenase E1 component: sucA (POS17_1739). Then: 3-Carboxy-1-hydroxypropyl-ThPP + Enzyme N6-(lipoyl)lysine <=> [Dihydrolipoyllysine-residue succinyltransferase] S-succinyldihydrolipoyllysine + Thiamin diphosphate (R03316, EC 1.2.4.2). Catalysed by 2-oxoglutarate dehydrogenase E1 component: sucA. Alternatively: 2-Oxoglutarate + Enzyme N6-(lipoyl)lysine <=> [Dihydrolipoyllysine-residue succinyltransferase] S-succinyldihydrolipoyllysine + CO2 (R01700, EC 1.2.4.2). Catalysed by 2-oxoglutarate dehydrogenase E1 component: sucA.
Step 5: [Dihydrolipoyllysine-residue succinyltransferase] S-succinyldihydrolipoyllysine <=> Succinyl-CoA + Enzyme N6-(dihydrolipoyl)lysine. Succinyl-CoA + Enzyme N6-(dihydrolipoyl)lysine <=> CoA + [Dihydrolipoyllysine-residue succinyltransferase] S-succinyldihydrolipoyllysine (R02570, EC 2.3.1.61). Catalysed by 2-oxoglutarate dehydrogenase E2 component (dihydrolipoamide succinyltransferase): POS17_1740.
Step 6: Enzyme N6-(dihydrolipoyl)lysine <=> Enzyme N6-(lipoyl)lysine. Enzyme N6-(dihydrolipoyl)lysine + NAD+ <=> Enzyme N6-(lipoyl)lysine + NADH + H+ (R07618, EC 1.8.1.4). Catalysed by dihydrolipoyl dehydrogenase: POS17_2533, lpdA_2 (POS17_0273), lpdA_1 (POS17_1741).
Step 7: Succinyl-CoA <=> Succinate. ATP + Succinate + CoA <=> ADP + Orthophosphate + Succinyl-CoA (R00405, EC 6.2.1.5). Catalysed by succinyl-CoA synthetase alpha subunit: POS17_1743; succinyl-CoA synthetase beta subunit: sucC (POS17_1742). Alternatively: Succinyl-CoA + Acetate <=> Acetyl-CoA + Succinate (R10343, EC 2.8.3.18). Catalysed by succinyl-CoA:acetate CoA-transferase: POS17_0119.
Step 8: Succinate <=> Fumarate. Quinone + Succinate <=> Hydroquinone + Fumarate (R02164, EC 1.3.5.1). Catalysed by succinate dehydrogenase flavoprotein subunit: sdhA (POS17_1737); succinate dehydrogenase iron-sulfur subunit: sdhB (POS17_1738); succinate dehydrogenase cytochrome b subunit: POS17_1735; succinate dehydrogenase membrane anchor subunit: POS17_1736.
Step 9: Fumarate <=> (S)-Malate. (S)-Malate <=> Fumarate + H2O (R01082, EC 4.2.1.2). Catalysed by fumarate hydratase, class I: POS17_4778; fumarate hydratase, class II: fumC (POS17_0913), fumC_2 (POS17_2085), POS17_4404.
Step 10: (S)-Malate => Oxaloacetate. (S)-Malate + Quinone <=> Oxaloacetate + Hydroquinone (R00361, EC 1.1.5.4). Catalysed by malate dehydrogenase (quinone): POS17_5097, POS17_2419.

[Pyruvate oxidation, pyruvate => acetyl-CoA (module M00307, complete in this genome)]
Step 1: Pyruvate + Thiamin diphosphate => 2-(alpha-Hydroxyethyl)thiamine diphosphate. Pyruvate + Thiamin diphosphate <=> 2-(alpha-Hydroxyethyl)thiamine diphosphate + CO2 (R00014, EC 1.2.4.1). Catalysed by pyruvate dehydrogenase E1 component: aceE (POS17_0502).
Step 2: 2-(alpha-Hydroxyethyl)thiamine diphosphate + Enzyme N6-(lipoyl)lysine <=> [Dihydrolipoyllysine-residue acetyltransferase] S-acetyldihydrolipoyllysine + Thiamin diphosphate (R03270, EC 1.2.4.1). Catalysed by pyruvate dehydrogenase E1 component: aceE.
Step 3: [Dihydrolipoyllysine-residue acetyltransferase] S-acetyldihydrolipoyllysine <=> Acetyl-CoA + Enzyme N6-(dihydrolipoyl)lysine. Acetyl-CoA + Enzyme N6-(dihydrolipoyl)lysine <=> CoA + [Dihydrolipoyllysine-residue acetyltransferase] S-acetyldihydrolipoyllysine (R02569, EC 2.3.1.12). Catalysed by pyruvate dehydrogenase E2 component (dihydrolipoyllysine-residue acetyltransferase): POS17_2115, aceF (POS17_0501).
Alternative to steps 1-3: Pyruvate => Acetyl-CoA. Pyruvate + CoA + NAD+ <=> Acetyl-CoA + CO2 + NADH + H+ (R00209, EC 1.2.1.104). Catalysed by pyruvate dehydrogenase E1 component: aceE; dihydrolipoyl dehydrogenase: POS17_2533, lpdA_2, lpdA_1; pyruvate dehydrogenase E2 component (dihydrolipoyllysine-residue acetyltransferase): POS17_2115, aceF.
Step 4: Enzyme N6-(dihydrolipoyl)lysine <=> Enzyme N6-(lipoyl)lysine. Reaction R07618 (POS17_2533, lpdA_2, lpdA_1), as in step 6 of module M00009.

[Further reactions]
Oxaloacetate => Phosphoenolpyruvate. ATP + Oxaloacetate <=> ADP + Phosphoenolpyruvate + CO2 (R00341, EC 4.1.1.49). Catalysed by phosphoenolpyruvate carboxykinase (ATP): POS17_0289.
Pyruvate => Oxaloacetate. ATP + Pyruvate + HCO3- <=> ADP + Orthophosphate + Oxaloacetate (R00344, EC 6.4.1.1). Catalysed by pyruvate carboxylase subunit A: POS17_6119; pyruvate carboxylase subunit B: POS17_6118.

[Modules complete in this genome]
Citrate cycle, first carbon oxidation, oxaloacetate => 2-oxoglutarate (M00010)
Citrate cycle, second carbon oxidation, 2-oxoglutarate => oxaloacetate (M00011)
Gluconeogenesis, oxaloacetate => fructose-6P (M00003)
Citrate cycle (TCA cycle, Krebs cycle) (M00009)
Pyruvate oxidation, pyruvate => acetyl-CoA (M00307)
Methylcitrate cycle (M00982)
